AGORA2 Streptococcus mutans TCI 239: Flavonoid, isoflavonoid, and polyphenol metabolism
Organism: Streptococcus mutans TCI 239
16 reactions and 14 genes.

1. S-Adenosyl-L-methionine:zymosterol C-methyltransferase (AMZMT)
   S-Adenosyl-L-methionine + zymosterol <-> S-Adenosyl-L-homocysteine + Fecosterol + H+  (cytosol)
   Genes: I6L88_RS04600 [WP_002264319.1] or KAK_RS0104225

2. S-Adenosyl-L-methionine: Cycloartenol Methyltransferase (CARTNLMT)
   S-Adenosyl-L-methionine + Cycloartenol <-> 24-Methylenecycloartanol + S-Adenosyl-L-homocysteine + H+  (cytosol)
   Genes: I6L88_RS04600 [WP_002264319.1] or KAK_RS0104225

3. hydroxycinnamoyl-CoA:anthocyanidin 3,5-diglucoside 5-O-glucoside-6-O-hydroxycinnamoyltransferase (HCCOAHCLT)
   Caffeoyl-CoA + Pelargonidin 3,5-di-beta-D-glucoside <-> CoA + H+ + Pelargonidin 3-glucoside 5-caffeoylglucoside  (cytosol)
   Genes: KAK_RS0107275

4. hydroxycinnamoyl-CoA:anthocyanidin 3,5-diglucoside 5-O-glucoside-6-O-hydroxycinnamoyltransferase (HCCOAHCMLT)
   Caffeoyl-CoA + Delphinidin 3,5-diglucoside <-> CoA + Delphinidin 3-glucoside 5-caffoyl-glucoside + H+  (cytosol)
   Genes: KAK_RS0107275

5. hydroxycinnamoyl-CoA:anthocyanidin 3,5-diglucoside 5-O-glucoside-6-O-hydroxycinnamoyltransferase (HCCOAHCT)
   4-coumaroyl-CoA(4-) + Pelargonidin 3,5-di-beta-D-glucoside <-> Pelargonidin 3-O-beta-D-glucoside 5-O-(6-coumaroyl-beta-D-glucoside) + CoA  (cytosol)
   Genes: KAK_RS0107275

6. hydroxycinnamoyl-CoA:anthocyanidin 3,5-diglucoside 5-O-glucoside-6-O-hydroxycinnamoyltransferase (HCLCOAHCT)
   4-coumaroyl-CoA(4-) + Delphinidin 3,5-diglucoside <-> Delphinidin 3-O-beta-D-glucoside 5-O-(6-coumaroyl-beta-D-glucoside) + CoA  (cytosol)
   Genes: KAK_RS0107275

7. hydroxycinnamoyl-CoA:anthocyanidin 3,5-diglucoside 5-O-glucoside-6-O-hydroxycinnamoyltransferase (HCMLCOAHCLT)
   Caffeoyl-CoA + Cyanin <-> Cyanidin 3-glucoside 5-caffeoylglucoside + CoA + H+  (cytosol)
   Genes: KAK_RS0107275

8. hydroxycinnamoyl-CoA:anthocyanidin 3,5-diglucoside 5-O-glucoside-6-O-hydroxycinnamoyltransferase (HCMLCOAHCT)
   4-coumaroyl-CoA(4-) + Cyanin <-> Cyanidin 3-O-beta-D-glucoside 5-O-(6-coumaroyl-beta-D-glucoside) + CoA  (cytosol)
   Genes: KAK_RS0107275

9. 4-Methylumbelliferyl-acetate acylhydrolase (MBFRLAAH)
   4-Methylumbelliferyl acetate + H2O <-> Acetate + H+ + Hymecromone  (cytosol)
   Genes: WP_019313665.1

10. (R)-mandelate:NAD+ 2-oxidoreductase (MNDLTOR)
   NAD+ + (R)-Mandelate <-> Benzoylformate + H+ + NADH  (cytosol)
   Genes: I6L88_RS04405 [WP_002263802.1] or KAK_RS0104420

11. (R)-(+)-Citronellal:NAD+ Oxidoreductase (RCTRNLOR)
   H2O + NAD+ + (R)-(+)-Citronellal <-> Citronellate + 2 H+ + NADH  (cytosol)
   Genes: KAK_RS0104420 or I6L88_RS04405 [WP_002263802.1]

12. (S)-(-)-Citronellal:NAD+ Oxidoreductase (SCTRNLOR)
   H2O + NAD+ + (S)-3,7-Dimethyloct-6-enal <-> Citronellate + 2 H+ + NADH  (cytosol)
   Genes: I6L88_RS04405 [WP_002263802.1] or KAK_RS0104420

13. thiomorpholine-3-carboxylate:NADP+ 5,6-oxidoreductase (TMCOR)
   NADP+ + Thiomorpholine 3-carboxylate <-> 3,4-Dehydrothiomorpholine-3-carboxylate + H+ + NADPH  (cytosol)
   Genes: I6L88_RS09460 [WP_002263481.1] or I6L88_RS03975 [WP_002262251.1] or WP_002269739.1

14. thiomorpholine-3-carboxylate:NAD+ 5,6-oxidoreductase (TMRPNCOR)
   NAD+ + Thiomorpholine 3-carboxylate <-> 3,4-Dehydrothiomorpholine-3-carboxylate + H+ + NADH  (cytosol)
   Genes: I6L88_RS09460 [WP_002263481.1] or I6L88_RS03975 [WP_002262251.1] or WP_002269739.1

15. violaxanthin-neoxanthin isomerase (epoxide-opening) (VXNTHNNI)
   Violaxanthin <-> Neoxanthin  (cytosol)
   Genes: WP_002263410.1 or KAK_RS0102630 or WP_002298527.1 or I6L88_RS03910 [WP_002262236.1] or WP_019313619.1

16. violaxanthin-neoxanthin isomerase (epoxide-opening) (VXTHNNXI)
   9-cis-Neoxanthin <-> 9-cis-Violaxanthin  (cytosol)
   Genes: WP_019313619.1 or WP_002298527.1 or I6L88_RS03910 [WP_002262236.1] or WP_002263410.1 or KAK_RS0102630